2702.487 (emmamglass/bacterialvaginosis_interactions): Carbon fixation in photosynthetic organisms
Organism: Gardnerella vaginalis
3 reactions and 3 genes.
The model file names no subsystems; reactions are grouped by the subsystem or pathway that their identifiers have in BiGG, VMH, KEGG or MetaCyc, so a group may be only a fragment of its pathway.
The model names genes by KEGG entries, such as gvg:HMPREF0421_20576. These are probably homologs, not this organism's own genes.

1. D-fructose-6-phosphate D-erythrose-4-phosphate-lyase (adding phosphate, acetyl-phosphate-forming) (rxn15060_c), EC 4.1.2.22
   6-O-phosphonato-beta-D-fructofuranose + Phosphate => Acetylphosphate + H2O + D-Erythrose4-phosphate  (cytosol)
   Genes: gvg:HMPREF0421_20576

2. Sedoheptulose 1,7-Bisphosphate D-Glyceraldehyde-3-Phosphate-Lyase (rxn31868_c), EC 4.1.2.-, 4.1.2.13
   Glycerone-phosphate + D-Erythrose4-phosphate <=> Sedoheptulose 1,7-bisphosphate  (cytosol)
   Genes: gva:HMPREF0424_0114

3. Transketolase, Putative (rxn31366_c), EC 2.2.1.1
   D-fructose-6-phosphate + Glyceraldehyde3-phosphate <=> D-Xylulose5-phosphate + D-Erythrose4-phosphate  (cytosol)
   Genes: gva:HMPREF0424_0902